One subsystem of Carnobacterium_maltaromaticum_S44_bc39_testmultiplegenomes (TheMEMOLab/SalmonMicrobialGenomeAtlas_SMGA), a genome-scale metabolic model of Carnobacterium maltaromaticum: 23 reactions and 36 genes.

1. O-Acetyl-L-homoserine acetate-lyase
   O-Acetyl-L-homoserine + Reduced thioredoxin + thiosulfate(2-) ⇌ Acetate + H+ + L-homocysteine + Sulfite + Oxidized thioredoxin  (cytosol)
   Genes: Carnobacterium_maltaromaticum_S44_bc39__testmultiplegenomes.RAST.CDS.623

2. cysteine synthase (Thiosulfate)
   O-Acetyl-L-serine + Reduced thioredoxin + thiosulfate(2-) ⇌ Acetate + L-cysteine + H+ + Sulfite + Oxidized thioredoxin  (cytosol)
   Genes: Carnobacterium_maltaromaticum_S44_bc39__testmultiplegenomes.RAST.CDS.596 or Carnobacterium_maltaromaticum_S44_bc39__testmultiplegenomes.RAST.CDS.595 or Carnobacterium_maltaromaticum_S44_bc39__testmultiplegenomes.RAST.CDS.594

3. Cysteine Desulfhydrase, EC 4.4.1.1, 4.4.1.28, 4.4.1.8
   L-cysteine + H2O → Hydrogen sulfide + Ammonium + Pyruvate  (cytosol)
   Genes: Carnobacterium_maltaromaticum_S44_bc39__testmultiplegenomes.RAST.CDS.86 or Carnobacterium_maltaromaticum_S44_bc39__testmultiplegenomes.RAST.CDS.1286 or Carnobacterium_maltaromaticum_S44_bc39__testmultiplegenomes.RAST.CDS.85 or Carnobacterium_maltaromaticum_S44_bc39__testmultiplegenomes.RAST.CDS.1287

4. O-acetylhomoserine (thiol)-lyase, EC 2.5.1.49
   O-Acetyl-L-homoserine + Hydrogen sulfide → Acetate + H+ + L-homocysteine  (cytosol)
   Genes: Carnobacterium_maltaromaticum_S44_bc39__testmultiplegenomes.RAST.CDS.623

5. Cystathionine Beta-Synthase, EC 4.2.1.22
   L-homocysteine + L-serine → L-cystathionine + H2O  (cytosol)
   Genes: Carnobacterium_maltaromaticum_S44_bc39__testmultiplegenomes.RAST.CDS.87 or Carnobacterium_maltaromaticum_S44_bc39__testmultiplegenomes.RAST.CDS.88

6. Cystathionine G-Lyase, EC 4.4.1.1
   L-cystathionine + H2O → 2-Oxobutanoate + L-cysteine + Ammonium  (cytosol)
   Genes: Carnobacterium_maltaromaticum_S44_bc39__testmultiplegenomes.RAST.CDS.86 or Carnobacterium_maltaromaticum_S44_bc39__testmultiplegenomes.RAST.CDS.1286 or Carnobacterium_maltaromaticum_S44_bc39__testmultiplegenomes.RAST.CDS.85 or Carnobacterium_maltaromaticum_S44_bc39__testmultiplegenomes.RAST.CDS.1287

7. Cysteine Transaminase, EC 2.6.1.1, 2.6.1.3
   2-Oxoglutarate + L-cysteine ⇌ L-glutamate + 3-mercaptopyruvate  (cytosol)
   Genes: Carnobacterium_maltaromaticum_S44_bc39__testmultiplegenomes.RAST.CDS.2328 or Carnobacterium_maltaromaticum_S44_bc39__testmultiplegenomes.RAST.CDS.378 or Carnobacterium_maltaromaticum_S44_bc39__testmultiplegenomes.RAST.CDS.377 or Carnobacterium_maltaromaticum_S44_bc39__testmultiplegenomes.RAST.CDS.376 or Carnobacterium_maltaromaticum_S44_bc39__testmultiplegenomes.RAST.CDS.1841

8. O-succinylhomoserine lyase (L-cysteine), EC 2.5.1.48
   L-cysteine + O-Succinyl-L-homoserine → L-cystathionine + H+ + Succinate  (cytosol)
   Genes: Carnobacterium_maltaromaticum_S44_bc39__testmultiplegenomes.RAST.CDS.623

9. cystathionine b-lyase, EC 4.4.1.8
   L-cystathionine + H2O → L-homocysteine + Ammonium + Pyruvate  (cytosol)
   Genes: Carnobacterium_maltaromaticum_S44_bc39__testmultiplegenomes.RAST.CDS.1245

10. 5 methyltetrahydropteroyltriglutamate homocysteine S methyltransferase
   5 Methyltetrahydropteroyltri L glutamate + L-homocysteine → L-methionine + Tetrahydropteroyltri L glutamate  (cytosol)
   Genes: Carnobacterium_maltaromaticum_S44_bc39__testmultiplegenomes.RAST.CDS.1291

11. Methionine Adenosyltransferase, EC 2.5.1.6
   ATP + H2O + L-methionine → S-Adenosyl-L-methionine + phosphate + Diphosphate  (cytosol)
   Genes: Carnobacterium_maltaromaticum_S44_bc39__testmultiplegenomes.RAST.CDS.1251

12. Methyltransferase
   5 Methyltetrahydropteroyltri L glutamate + S-Adenosyl-L-homocysteine + H+ ⇌ S-Adenosyl-L-methionine + Tetrahydropteroyltri L glutamate  (cytosol)
   Genes: Carnobacterium_maltaromaticum_S44_bc39__testmultiplegenomes.RAST.CDS.1291

13. S-Adenosyl-L-methionine DNA cytosine-5--methyltransferase
   S-Adenosyl-L-methionine + DNA cytosine → S-Adenosyl-L-homocysteine + DNA 5-methylcytosine + H+  (cytosol)
   Genes: Carnobacterium_maltaromaticum_S44_bc39__testmultiplegenomes.RAST.CDS.84

14. S-adenosylhomocysteine nucleosidase reversible, EC 3.2.2.9
   S-Adenosyl-L-homocysteine + H2O ⇌ Adenine + S-Ribosyl-L-homocysteine  (cytosol)
   Genes: Carnobacterium_maltaromaticum_S44_bc39__testmultiplegenomes.RAST.CDS.1444

15. S-ribosylhomocysteine cleavage enzyme, EC 4.4.1.21
   S-Ribosyl-L-homocysteine → 4,5-dihydroxy-2,3-pentanedione + L-homocysteine  (cytosol)
   Genes: Carnobacterium_maltaromaticum_S44_bc39__testmultiplegenomes.RAST.CDS.83

16. L-methionine-S-oxide reductase, reversible
   L-Methionine Sulfoxide + Reduced thioredoxin ⇌ H2O + L-methionine + Oxidized thioredoxin  (cytosol)
   Genes: (Carnobacterium_maltaromaticum_S44_bc39__testmultiplegenomes.RAST.CDS.1878 or Carnobacterium_maltaromaticum_S44_bc39__testmultiplegenomes.RAST.CDS.268 or Carnobacterium_maltaromaticum_S44_bc39__testmultiplegenomes.RAST.CDS.133) or Carnobacterium_maltaromaticum_S44_bc39__testmultiplegenomes.RAST.CDS.1497

17. cysteine synthase, EC 2.5.1.47, 2.5.1.65
   O-Acetyl-L-serine + Hydrogen sulfide → Acetate + L-cysteine + H+  (cytosol)
   Genes: Carnobacterium_maltaromaticum_S44_bc39__testmultiplegenomes.RAST.CDS.595 or Carnobacterium_maltaromaticum_S44_bc39__testmultiplegenomes.RAST.CDS.594 or Carnobacterium_maltaromaticum_S44_bc39__testmultiplegenomes.RAST.CDS.596

18. O-succinylhomoserine lyase (H2S), irreversible, EC 2.5.1.-, 2.5.1.48
   Hydrogen sulfide + O-Succinyl-L-homoserine → H+ + L-homocysteine + Succinate  (cytosol)
   Genes: Carnobacterium_maltaromaticum_S44_bc39__testmultiplegenomes.RAST.CDS.623

19. homoserine O-succinyltransferase, EC 2.3.1.46
   L-homoserine + Succinyl-CoA → CoA + O-Succinyl-L-homoserine  (cytosol)
   Genes: Carnobacterium_maltaromaticum_S44_bc39__testmultiplegenomes.RAST.CDS.621

20. L-methionine-R-sulfoxide reductase, EC 1.8.4.14
   L-methionine-R-sulfoxide + Reduced thioredoxin → H2O + L-methionine + Oxidized thioredoxin  (cytosol)
   Genes: Carnobacterium_maltaromaticum_S44_bc39__testmultiplegenomes.RAST.CDS.1497

21. RE3009C
   Phosphoadenosine phosphosulfate + Reduced thioredoxin → 2 H+ + adenosine 3,5-bismonophosphate(4-) + Sulfite + Oxidized thioredoxin  (cytosol)
   Genes: Carnobacterium_maltaromaticum_S44_bc39__testmultiplegenomes.RAST.CDS.2582 or Carnobacterium_maltaromaticum_S44_bc39__testmultiplegenomes.RAST.CDS.2752

22. Serine acetyltransferase (EC 2.3.1.30)
   Acetyl-CoA + L-serine → O-Acetyl-L-serine + CoA  (cytosol)
   Genes: Carnobacterium_maltaromaticum_S44_bc39__testmultiplegenomes.RAST.CDS.4073

23. L-Serine Ammonia-Lyase Ec:4.3.1.17
   L-serine → Ammonium + Pyruvate  (cytosol)
   Genes: ((Carnobacterium_maltaromaticum_S44_bc39__testmultiplegenomes.RAST.CDS.1740 or Carnobacterium_maltaromaticum_S44_bc39__testmultiplegenomes.RAST.CDS.1739 or Carnobacterium_maltaromaticum_S44_bc39__testmultiplegenomes.RAST.CDS.1738) and Carnobacterium_maltaromaticum_S44_bc39__testmultiplegenomes.RAST.CDS.1737) or (Carnobacterium_maltaromaticum_S44_bc39__testmultiplegenomes.RAST.CDS.4240 or Carnobacterium_maltaromaticum_S44_bc39__testmultiplegenomes.RAST.CDS.4241 or Carnobacterium_maltaromaticum_S44_bc39__testmultiplegenomes.RAST.CDS.4239)

Genes: Carnobacterium_maltaromaticum_S44_bc39__testmultiplegenomes.RAST.CDS.1291, Carnobacterium_maltaromaticum_S44_bc39__testmultiplegenomes.RAST.CDS.1444, Carnobacterium_maltaromaticum_S44_bc39__testmultiplegenomes.RAST.CDS.623, Carnobacterium_maltaromaticum_S44_bc39__testmultiplegenomes.RAST.CDS.84, Carnobacterium_maltaromaticum_S44_bc39__testmultiplegenomes.RAST.CDS.86, Carnobacterium_maltaromaticum_S44_bc39__testmultiplegenomes.RAST.CDS.1286, Carnobacterium_maltaromaticum_S44_bc39__testmultiplegenomes.RAST.CDS.85, Carnobacterium_maltaromaticum_S44_bc39__testmultiplegenomes.RAST.CDS.1287, Carnobacterium_maltaromaticum_S44_bc39__testmultiplegenomes.RAST.CDS.595, Carnobacterium_maltaromaticum_S44_bc39__testmultiplegenomes.RAST.CDS.594, Carnobacterium_maltaromaticum_S44_bc39__testmultiplegenomes.RAST.CDS.596, Carnobacterium_maltaromaticum_S44_bc39__testmultiplegenomes.RAST.CDS.2328, Carnobacterium_maltaromaticum_S44_bc39__testmultiplegenomes.RAST.CDS.378, Carnobacterium_maltaromaticum_S44_bc39__testmultiplegenomes.RAST.CDS.377, Carnobacterium_maltaromaticum_S44_bc39__testmultiplegenomes.RAST.CDS.376, Carnobacterium_maltaromaticum_S44_bc39__testmultiplegenomes.RAST.CDS.1841, Carnobacterium_maltaromaticum_S44_bc39__testmultiplegenomes.RAST.CDS.1245, Carnobacterium_maltaromaticum_S44_bc39__testmultiplegenomes.RAST.CDS.87, Carnobacterium_maltaromaticum_S44_bc39__testmultiplegenomes.RAST.CDS.88, Carnobacterium_maltaromaticum_S44_bc39__testmultiplegenomes.RAST.CDS.621, Carnobacterium_maltaromaticum_S44_bc39__testmultiplegenomes.RAST.CDS.1251, Carnobacterium_maltaromaticum_S44_bc39__testmultiplegenomes.RAST.CDS.1878, Carnobacterium_maltaromaticum_S44_bc39__testmultiplegenomes.RAST.CDS.268, Carnobacterium_maltaromaticum_S44_bc39__testmultiplegenomes.RAST.CDS.133, Carnobacterium_maltaromaticum_S44_bc39__testmultiplegenomes.RAST.CDS.1497, Carnobacterium_maltaromaticum_S44_bc39__testmultiplegenomes.RAST.CDS.2582, Carnobacterium_maltaromaticum_S44_bc39__testmultiplegenomes.RAST.CDS.2752, Carnobacterium_maltaromaticum_S44_bc39__testmultiplegenomes.RAST.CDS.83, Carnobacterium_maltaromaticum_S44_bc39__testmultiplegenomes.RAST.CDS.4073, Carnobacterium_maltaromaticum_S44_bc39__testmultiplegenomes.RAST.CDS.1740, Carnobacterium_maltaromaticum_S44_bc39__testmultiplegenomes.RAST.CDS.1739, Carnobacterium_maltaromaticum_S44_bc39__testmultiplegenomes.RAST.CDS.1738, Carnobacterium_maltaromaticum_S44_bc39__testmultiplegenomes.RAST.CDS.1737, Carnobacterium_maltaromaticum_S44_bc39__testmultiplegenomes.RAST.CDS.4240, Carnobacterium_maltaromaticum_S44_bc39__testmultiplegenomes.RAST.CDS.4241, Carnobacterium_maltaromaticum_S44_bc39__testmultiplegenomes.RAST.CDS.4239

Subsystem: Methionine and cysteine metabolism